PS_utrecht_gapfilled_RCH2-glucose (NJPBioInfoProjects/bf768_final_project_psimiae_database): genome-scale metabolic model of an organism or community that the file does not name
File PS_utrecht_gapfilled_RCH2-glucose.xml in the GitHub repository NJPBioInfoProjects/bf768_final_project_psimiae_database.

The model has 517 reactions, 511 metabolites and 178 genes. Metabolites by compartment: cytosol 438, extracellular space 73.
The model file names no subsystems; reactions are grouped by the subsystem or pathway that their identifiers have in BiGG, VMH, KEGG or MetaCyc, so a group may be only a fragment of its pathway.

Subsystems (reactions, genes):
- Exchange and demand reactions: 75, 0
- Transport: 30, 45
- Reactions with no subsystem: 27, 12
- Purine metabolism: 24, 10
- Transport, extracellular: 23, 10
- Pyrimidine metabolism: 20, 0
- Lipopolysaccharide biosynthesis: 18, 4
- Porphyrin and chlorophyll metabolism: 17, 4
- Fatty acid biosynthesis: 16, 11
- Ubiquinone and other terpenoid-quinone biosynthesis: 13, 1
- Fatty Acid Degradation: 12, 40
- Glycolysis / Gluconeogenesis: 12, 9
- Lipopolysaccharide Biosynthesis / Recycling: 12, 1
- Glycerophospholipid metabolism: 12, 4
- Transport, Inner Membrane: 11, 6
- Pantothenate and CoA biosynthesis: 11, 2
- Terpenoid backbone biosynthesis: 9, 0
- Phenylalanine, tyrosine and tryptophan biosynthesis: 8, 0
- Glycine, serine and threonine metabolism: 7, 2
- Arginine and proline metabolism: 7, 0
- Lysine biosynthesis: 7, 2
- Pentose phosphate pathway: 7, 0
- One carbon pool by folate: 6, 0
- Transport, Mitochondrial: 5, 1
- Valine, leucine and isoleucine biosynthesis: 5, 0
- Streptomycin biosynthesis: 4, 1
- Histidine metabolism: 4, 0
- Alanine, aspartate and glutamate metabolism: 4, 0
- Cysteine and methionine metabolism: 4, 0
- Butanoate metabolism: 4, 0
- Methane metabolism: 3, 0
- Cell Envelope Biosynthesis: 3, 4
- Inorganic Ion Transport and Metabolism: 3, 0
- Transport, Outer Membrane Porin: 3, 5
- Sulfur metabolism: 3, 3
- D-Arginine and D-ornithine metabolism: 3, 0
- D-Glutamine and D-glutamate metabolism: 3, 0
- Fatty acid elongation: 3, 0
- Synthesis and degradation of ketone bodies: 3, 0
- Fatty Acid Metabolism: 3, 0
- Glutathione metabolism: 3, 0
- Peptidoglycan biosynthesis: 3, 0
- Amino sugar and nucleotide sugar metabolism: 3, 0
- Nicotinate and nicotinamide metabolism: 3, 0
- Citric Acid Cycle: 3, 0
- Lysine degradation: 2, 13
- Folate biosynthesis: 2, 5
- Tryptophan metabolism: 2, 0
- Transport, Nuclear: 2, 1
- Transport, periplasmatic: 2, 1
- biotin biosynthesis I: 2, 7
- Alternate Carbon Metabolism: 2, 0
- Pyruvate metabolism: 2, 0
- beta-Alanine metabolism: 2, 0
- Lipid A-core biosynthesis (E. coli K-12): 2, 0
- Valine, leucine and isoleucine degradation: 2, 0
- Cofactor and Prosthetic Group Biosynthesis: 2, 0
- Riboflavin metabolism: 2, 0
- Carbon fixation in photosynthetic organisms: 2, 0
- aerobic respiration I (cytochrome c): 1, 4
- ATP biosynthesis: 1, 0
- (aminomethyl)phosphonate degradation: 1, 1
- Nitrogen metabolism: 1, 0
- Transport, Peroxisomal: 1, 1
- arsenic detoxification (mammals): 1, 1
- 9-decynoate biosynthesis: 1, 4
- muropeptide degradation: 1, 1
- molybdenum cofactor biosynthesis: 1, 1
- L-lysine degradation VII: 1, 0
- iron reduction and absorption: 1, 0
- Thiamine metabolism: 1, 0
- Cofactor Metabolism: 1, 0
- Nucleotide Metabolism: 1, 0
- Valine, leucine, and isoleucine metabolism: 1, 0
- alliin metabolism: 1, 0
- Transport of unknown mechanism: 1, 0
- Glycerolipid metabolism: 1, 0
- nucleoside and nucleotide degradation (archaea): 1, 0
- superpathway of chorismate metabolism: 1, 0
- superpathway of branched chain amino acid biosynthesis: 1, 0
- NAD/NADH phosphorylation and dephosphorylation: 1, 0
- superpathway of (Kdo)2-lipid A biosynthesis: 1, 0
- D-Alanine metabolism: 1, 0
- L-lysine biosynthesis I: 1, 0
- Phenylalanine metabolism: 1, 0
- Vitamin B6 metabolism: 1, 0
- Threonine and Lysine Metabolism: 1, 0
- Alanine and Aspartate Metabolism: 1, 0
- Fatty acid oxidation: 1, 0

Biomass reaction GramNegativeBiomass auto biomass: 0.200831 L-Aspartate + 0.135407 GTP + 0.0127143 TTP + 0.00280616 Riboflavin + DNA replication + 0.00280616 Cl- + 0.00280616 FMN + 0.00280616 FAD + 0.0193237 dGTP + 0.00280616 BIOT + 0.00280616 Sulfate + 0.00280616 Ca2+ + 0.00280616 ACP + 0.00280616 Pyridoxal phosphate + 0.00280616 NADP + 0.219088 L-Glutamine + 0.00280616 Cu2+ + 0.00280616 Ubiquinone-8 + 0.00280616 fe3 + 0.00280616 5-Methyltetrahydrofolate + 0.120677 L-Tyrosine + 0.00280616 Putrescine + 0.00280616 2-Demethylmenaquinone 8 + 0.0250106 Bactoprenyl diphosphate + 0.352233 L-Valine + 0.00280616 K+ + 0.00280616 GSH + 0.00280616 Tetrahydrofolate + Protein biosynthesis + 0.241799 L-Isoleucine + 0.0841036 CTP + 0.00280616 UDP-N-acetylglucosamine + 0.0250106 Peptidoglycan polymer (n subunits) + 0.0311453 phosphatidylethanolamine dioctadecanoyl + 0.285438 L-Lysine + 0.00280616 Calomide + 0.00280616 Menaquinone 8 + 0.127801 L-Methionine + 0.00280616 NAD + 0.00280616 Mg + 0.0193237 dCTP + 0.00280616 Siroheme + 0.0311453 Stearoylcardiolipin (B. subtilis) + 0.200831 L-Asparagine + 0.211073 L-Threonine + 0.179456 L-Serine + 0.00280616 Spermidine + 0.00280616 Co2+ + 0.50987 Glycine + 0.0250106 core oligosaccharide lipid A + 0.154519 L-Phenylalanine + 0.427934 L-Alanine + 0.184355 L-Proline + 0.0792636 L-Histidine + 0.00280616 Mn2+ + 0.246697 L-Arginine + 0.00280616 S-Adenosyl-L-methionine + 0.0761465 L-Cysteine + 0.00280616 TPP + 0.00280616 10-Formyltetrahydrofolate + 0.0311453 Phosphatidylglycerol dioctadecanoyl + 0.00280616 CoA + 40.1102 ATP + 0.219088 L-Glutamate + RNA transcription + 0.00280616 Fe2+ + 0.0127143 dATP + 0.00280616 Heme + 0.0908319 UTP + 35.5403 H2O + 0.375389 L-Leucine + 0.0472019 L-Tryptophan + 0.00280616 Zn2+ => 40 H+ + 0.484594 PPi + 0.0250106 Peptidoglycan polymer (n-1 subunits) + 40 ADP + 0.00280616 apo-ACP + Biomass + 39.9972 Phosphate + 0.00280616 Dimethylbenzimidazole + 0.00280616 Cobinamide